ATP-driven transport in an organism or community that the file does not name
Subsystem of lane121s003963_shovill (franciscozorrilla/soil_auxo), a genome-scale metabolic model of an organism or community that the file does not name. It holds 3 reactions and 5 genes.
The model file names no subsystems; reactions are grouped by the subsystem or pathway that their identifiers have in BiGG, VMH, KEGG or MetaCyc, so a group may be only a fragment of its pathway.

- L-Arginine [extracellular space] + ATP [cytosol] + H2O [cytosol] → ADP [cytosol] + L-Arginine [cytosol] + H+ [cytosol] + Phosphate [cytosol]. L-arginine transport via ABC system (EC 3.6.3.21), encoded by contig00002_801 and contig00021_32.
- ATP [cytosol] + H2O [cytosol] + Raffinose [extracellular space] → ADP [cytosol] + H+ [cytosol] + Phosphate [cytosol] + Raffinose [cytosol]. Raffinose transport via ABC system (import), encoded by contig00001_693 and contig00001_810.
- ATP [cytosol] + H2O [cytosol] + L-Threonine [extracellular space] → ADP [cytosol] + H+ [cytosol] + Phosphate [cytosol] + L-Threonine [cytosol]. L-threonine transport via ABC system, encoded by contig00001_505.